One subsystem of Path2Models BMID000000140864, a genome-scale metabolic model of Methylobacterium populi (strain ATCC BAA-705 / NCIMB 13946 / BJ001): 15 reactions and 17 genes.
The model assigns no subsystems; reactions are grouped by the KEGG pathway of their KEGG reaction, so a group may be only a fragment of its pathway. Arrows are two-way because the pipeline did not curate directions.

1. butanoyl-CoA:acetyl-CoA C-butanoyltransferase, EC 2.3.1.155, 2.3.1.16, 2.3.1.9
   CoA + 3-oxohexanoyl-CoA <-> acetyl-CoA(4-) + butanoyl-CoA  (intracellular)
   Genes: MPOP_RS17115 [Mpop_3440] or MPOP_RS18230 [Mpop_3667]
   KEGG R01177

2. (S)-hydroxyhexanoyl-CoA:NAD+ oxidoreductase, EC 1.1.1.211, 1.1.1.35
   H(+) + NADH(2-) + 3-oxohexanoyl-CoA <-> (S)-3-hydroxyhexanoyl-CoA + NAD(+)  (intracellular)
   Genes: MPOP_RS17100 [Mpop_3437]
   KEGG R04748

3. (S)-Hydroxyhexanoyl-CoA hydro-lyase, EC 4.2.1.-, 4.2.1.17, 4.2.1.74
   H2O + trans-hex-2-enoyl-CoA <-> (S)-3-hydroxyhexanoyl-CoA  (intracellular)
   Genes: MPOP_RS06380 [Mpop_1276] or MPOP_RS17100 [Mpop_3437] or MPOP_RS23505 [Mpop_4756]
   KEGG R04749

4. (S)-hydroxyoctanoyl-CoA:NAD+ oxidoreductase, EC 1.1.1.211, 1.1.1.35
   H(+) + NADH(2-) + 3-oxooctanoyl-CoA <-> (S)-3-hydroxyoctanoyl-CoA + NAD(+)  (intracellular)
   Genes: MPOP_RS17100 [Mpop_3437]
   KEGG R04745

5. (S)-Hydroxyoctanoyl-CoA hydro-lyase, EC 4.2.1.17, 4.2.1.74
   H2O + trans-oct-2-enoyl-CoA <-> (S)-3-hydroxyoctanoyl-CoA  (intracellular)
   Genes: MPOP_RS06380 [Mpop_1276] or MPOP_RS17100 [Mpop_3437] or MPOP_RS23505 [Mpop_4756]
   KEGG R04746

6. (S)-hydroxydecanoyl-CoA:NAD+ oxidoreductase, EC 1.1.1.211, 1.1.1.35
   H(+) + NADH(2-) + 3-oxodecanoyl-CoA <-> (S)-3-hydroxydecanoyl-CoA + NAD(+)  (intracellular)
   Genes: MPOP_RS17100 [Mpop_3437]
   KEGG R04743

7. (S)-Hydroxydecanoyl-CoA hydro-lyase, EC 4.2.1.17, 4.2.1.74
   H2O + trans-dec-2-enoyl-CoA <-> (S)-3-hydroxydecanoyl-CoA  (intracellular)
   Genes: MPOP_RS06380 [Mpop_1276] or MPOP_RS17100 [Mpop_3437] or MPOP_RS23505 [Mpop_4756] or MetaCyc_GHMI_1304_MONOMER or MetaCyc_GHMI_4350_MONOMER or MetaCyc_GHMI_4822_MONOMER or MetaCyc_GHMI_5018_MONOMER or MetaCyc_GHMI_5261_MONOMER
   KEGG R04744

8. (S)-3-hydroxydodecanoyl-CoA:NAD+ oxidoreductase, EC 1.1.1.211, 1.1.1.35
   H(+) + NADH(2-) + 3-oxolauroyl-CoA <-> (S)-3-hydroxylauroyl-CoA + NAD(+)  (intracellular)
   Genes: MPOP_RS17100 [Mpop_3437]
   KEGG R04741

9. (S)-3-Hydroxydodecanoyl-CoA hydro-lyase, EC 4.2.1.17, 4.2.1.74
   H2O + trans-dodec-2-enoyl-CoA(4-) <-> (S)-3-hydroxylauroyl-CoA  (intracellular)
   Genes: MPOP_RS06380 [Mpop_1276] or MPOP_RS17100 [Mpop_3437] or MPOP_RS23505 [Mpop_4756]
   KEGG R04170

10. (S)-3-Hydroxytetradecanoyl-CoA:NAD+ oxidoreductase, EC 1.1.1.211, 1.1.1.35
   H(+) + NADH(2-) + 3-oxotetradecanoyl-CoA <-> (S)-3-hydroxytetradecanoyl-CoA + NAD(+)  (intracellular)
   Genes: MPOP_RS17100 [Mpop_3437]
   KEGG R04739

11. (S)-3-Hydroxytetradecanoyl-CoA hydro-lyase, EC 4.2.1.17, 4.2.1.74
   H2O + trans-tetradec-2-enoyl-CoA <-> (S)-3-hydroxytetradecanoyl-CoA  (intracellular)
   Genes: MPOP_RS06380 [Mpop_1276] or MPOP_RS17100 [Mpop_3437] or MPOP_RS23505 [Mpop_4756]
   KEGG R04740

12. (S)-3-Hydroxyhexadecanoyl-CoA:NAD+ oxidoreductase, EC 1.1.1.211, 1.1.1.35
   H(+) + NADH(2-) + 3-oxopalmitoyl-CoA(4-) <-> NAD(+) + (S)-3-hydroxypalmitoyl-CoA  (intracellular)
   Genes: MPOP_RS17100 [Mpop_3437]
   KEGG R04737

13. (S)-3-Hydroxyhexadecanoyl-CoA hydro-lyase, EC 4.2.1.17, 4.2.1.74
   H2O + (E)-hexadec-2-enoyl-CoA <-> (S)-3-hydroxypalmitoyl-CoA  (intracellular)
   Genes: MPOP_RS06380 [Mpop_1276] or MPOP_RS17100 [Mpop_3437] or MPOP_RS23505 [Mpop_4756]
   KEGG R04738

14. Palmitoyl-CoA hydrolase, EC 3.1.2.2, 3.1.2.22
   H2O + palmitoyl-CoA <-> H(+) + palmitate + CoA  (intracellular)
   Genes: MPOP_RS09110 [Mpop_1820] or MPOP_RS12505 [Mpop_2507] or tesB [Mpop_2049] or MPOP_RS22110 [Mpop_4475] or MPOP_RS19530 [Mpop_3939] or MetaCyc_GHMI_2093_MONOMER
   KEGG R01274

15. acyl-CoA:NADP+ 2-oxidoreductase, EC 1.3.1.37, 1.3.1.38, 1.3.1.8, 1.3.1.93
   H(+) + trans-2,3-didehydroacyl-CoA + NADPH <-> acyl-CoA + NADP(+)  (intracellular)
   Genes: MetaCyc_GHMI_368_MONOMER
   KEGG R00385, R00387

Subsystem: Fatty acid elongation